One subsystem of AGORA2 Escherichia coli MS 145 7, a genome-scale metabolic model of Escherichia coli MS 145 7, version 2.01: 3 reactions and 2 genes.

1. 6, 7-Dihydropteridine Reductase, EC 1.5.1.34
   6,7-dihydrobiopterin + proton + Nicotinamide adenine dinucleotide - reduced => Nicotinamide adenine dinucleotide + 5,6,7,8-tetrahydrobiopterin  (cytosol)
   Genes: HMPREF9348_RS01210

2. GTP Cyclohydrolase I, EC 3.5.4.16
   GTP + Water => 7,8-dihydroneopterin 3-triphosphate(4-) + Formate + proton  (cytosol)
   Genes: 679204.3.183_1.peg

3. NADPH:6, 7-Dihydropteridine Oxidoreductase Ec:1.5.1.34
   6,7-dihydrobiopterin + proton + Nicotinamide adenine dinucleotide phosphate - reduced => Nicotinamide adenine dinucleotide phosphate + 5,6,7,8-tetrahydrobiopterin  (cytosol)
   Genes: HMPREF9348_RS01210

Subsystem: Tetrahydrobiopterin metabolism